A KEGG organism pathway
Organism: Bifidobacterium breve DSM 20213 = JCM 1192 (Prokaryotes > Bacteria > Actinomycetota > Bifidobacterium)
Genes are placed on KEGG's reference pathway by orthology. The organism may not use every step.

## Interactions and regulation (reference wiring, genes placed by orthology)
* BBBR_0159 [ptsI] activates BBBR_0158 [ptsH] by phosphorylation.
* BBBR_0158 [ptsH] activates BBBR_1878 [crr], BBBR_1879 [nagE], BBBR_1593 [bglF] and the complex of BBBR_1895 [ulaA] + BBBR_1897 [ulaC] + BBBR_1896 [ulaB] by phosphorylation.
* BBBR_1878 [crr] is linked to D-Glucose 6-phosphate (relation type not given).
* BBBR_1879 [nagE] is linked to N-Acetyl-D-glucosamine 6-phosphate (relation type not given).
* BBBR_1878 [crr] is linked to Maltose 6'-phosphate/D-Glucose 6-phosphate (relation type not given).
* BBBR_1593 [bglF] is linked to Arbutin 6-phosphate/Salicin 6-phosphate (relation type not given).
* BBBR_1878 [crr] is linked to Arbutin 6-phosphate/Salicin 6-phosphate/6-Phospho-beta-D-glucosyl-(1,4)-D-glucose (relation type not given).
* BBBR_1878 [crr] is linked to N-Acetylmuramic acid 6-phosphate (relation type not given).
* BBBR_1878 [crr] is linked to alpha,alpha'-Trehalose 6-phosphate (relation type not given).
* The complex of BBBR_1895 [ulaA] + BBBR_1897 [ulaC] + BBBR_1896 [ulaB] is linked to L-Ascorbate 6-phosphate (relation type not given).
* BBBR_0158 [ptsH] activates BBBR_1441 [fruA]/BBBR_1442 [fruAb]/BBBR_1443 [fruB] by phosphorylation.
* D-Glucose is linked to BBBR_1878 [crr] (relation type not given).
* N-Acetyl-D-glucosamine is linked to BBBR_1879 [nagE] (relation type not given).
* Maltose/D-Glucose is linked to BBBR_1878 [crr] (relation type not given).
* Arbutin/Salicin is linked to BBBR_1593 [bglF] (relation type not given).
* Arbutin/Salicin/Cellobiose is linked to BBBR_1878 [crr] (relation type not given).
* alpha,alpha-Trehalose is linked to BBBR_1878 [crr] (relation type not given).
* N-Acetylmuramate is linked to BBBR_1878 [crr] (relation type not given).
* Ascorbate is linked to the complex of BBBR_1895 [ulaA] + BBBR_1897 [ulaC] + BBBR_1896 [ulaB] (relation type not given).

## Genes
* BBBR_0159: putative PTS system enzyme I [K08483; EC 2.7.3.9]
* BBBR_0158: phosphocarrier protein HPr [K02784]
* BBBR_1878: PTS system N-acetylglucosamine-specific IIA component [K02777; EC 2.7.1.-]
* BBBR_1879: PTS system N-acetylglucosamine-specific IIBC components [K02804; EC 2.7.1.193]
* BBBR_1755: putative PTS system IIA component [K20108; EC 2.7.1.208]
* BBBR_1593: PTS system fructose-specific IIABC components [K02757; EC 2.7.1.-]
* BBBR_1897: PTS system IIA component [K02821; EC 2.7.1.194]
* BBBR_1896: PTS system IIB component [K02822; EC 2.7.1.194]
* BBBR_1895: PTS system IIC component [K03475]
* BBBR_1441: PTS system IIC component [K02770; EC 2.7.1.202]
* BBBR_1442: PTS system IIB component [K02769; EC 2.7.1.202]
* BBBR_1443: PTS system IIA component [K02768; EC 2.7.1.202]

This pathway is Phosphotransferase system (PTS) - Bifidobacterium breve DSM 20213 = JCM 1192.
KEGG pathway bbrd02060
Class: Environmental Information Processing > Membrane transport

The phosphoenolpyruvate (PEP)-dependent phosphotransferase system (PTS) is a major mechanism used by bacteria for uptake of carbohydrates, particularly hexoses, hexitols, and disaccharides, where the source of energy is from PEP. The PTS consists of two general components, enzyme I (EI) and histidine phosphocarrier protein (HPr), and of membrane-bound sugar specific permeases (enzymes II). Each enzyme II (EII) complex consists of one or two hydrophobic integral membrane domains (domains C and D) and two hydrophilic domains (domains A and B). EII complexes may exist as distinct proteins or as a single multidomain protein. The PTS catalyzes the uptake of carbohydrates and their conversion into their respective phosphoesters during transport. There are four successive phosphoryl transfers in the PTS. Initial autophosphorylation of EI, using PEP as a substrate, is followed by transfer of the phosphoryl group from EI to HPr. EIIA catalyzes the self-phosphoryl transfer from HPr after which the phosphoryl group is transferred to histidine or cysteine residues of EIIB. The sugar is transported through the membrane-bound EIIC and is phosphorylated by the appropriate sugar-specific EIIB.
